sucrose biosynthesis III in an organism or community that the file does not name
Subsystem of filtered-Reactions.tbl (DriesClose/Validation-PaRMMoSaHN), a genome-scale metabolic model of an organism or community that the file does not name. It holds 4 reactions and 1 gene.

- D-glucose-6-phosphate <=> D-fructose-6-phosphate in the cytosol. D-glucose-6-phosphate aldose-ketose-isomerase (EC 5.3.1.9), encoded by MAHDIM_12300.
- beta-D-Glucose 6-phosphate <=> D-fructose-6-phosphate in the cytosol. beta-D-Glucose 6-phosphate ketol-isomerase (EC 5.3.1.9), encoded by MAHDIM_12300.
- D-glucose-6-phosphate <=> beta-D-Glucose 6-phosphate in the cytosol. alpha-D-Glucose 6-phosphate ketol-isomerase (EC 5.3.1.9), encoded by MAHDIM_12300.
- 6-O-phosphonato-alpha-D-glucopyranose <=> 6-O-phosphonato-beta-D-fructofuranose in the cytosol. alpha-D-Glucose 6-phosphate ketol-isomerase (EC 5.3.1.9), encoded by MAHDIM_12300.